blankName (saracardoso/Metabolic_Models): Eicosanoid metabolism
Organism: Homo sapiens
30 reactions and 32 genes.

1. MAR08545, EC 1.13.11.-
   arachidonate + O2 → 12(R)-HPETE  (cytosol)
   Genes: ALOX12B
   KEGG R07038; MetaNetX MNXR95778

2. MAR08546
   (13E)-11alpha-hydroxy-9,15-dioxoprost-13-enoate + H+ + NADPH ⇌ NADP+ + prostaglandin E1  (cytosol)
   Genes: DHRS4 or CBR1 or CBR3
   KEGG R04552; MetaNetX MNXR96490

3. MAR08547
   H2O + leukotriene C4 → glycine + leukotriene F4  (cytosol)
   Rhea 50743, 50740; MetaNetX MNXR101247 Closed in the default model.

4. MAR08549
   H2O + leukotriene F4 ⇌ glutamate + leukotriene E4  (cytosol)
   KEGG R05207; MetaNetX MNXR100135

5. MAR08550, EC 4.4.1.20
   GSH + leukotriene A4 → leukotriene C4  (endoplasmic reticulum)
   Genes: LTC4S
   Rhea 17619, 17617; KEGG R03059; MetaNetX MNXR101248 Closed in the default model.

6. MAR08548, EC 2.3.2.2
   H2O + leukotriene C4 → glutamate + LTD4  (endoplasmic reticulum)
   Genes: GGT5 or GGT1 or GGTLC2 or GGT7 or GGT2P or GGTLC1 or GGT6
   KEGG R09875; MetaNetX MNXR100134 Closed in the default model.

7. MAR08552
   H2O + LTD4 → glycine + leukotriene E4  (cytosol)
   KEGG R05055; MetaNetX MNXR101249 Closed in the default model.

8. MAR08554, EC 1.14.14.1
   arachidonate + H+ + NADPH + O2 → 12-hydroxy-arachidonate + H2O + NADP+  (endoplasmic reticulum)
   Genes: CYP2F1
   MetaNetX MNXR102289

9. MAR08555, EC 1.14.14.1
   arachidonate + H+ + NADPH + O2 → 18-hydroxy-arachidonate + H2O + NADP+  (endoplasmic reticulum)
   Genes: CYP4F8
   MetaNetX MNXR102293

10. MAR08556, EC 1.14.14.1
   arachidonate + H+ + NADPH + O2 → 10-HETE + H2O + NADP+  (endoplasmic reticulum)
   Genes: CYP4F12
   MetaNetX MNXR102290

11. MAR08557, EC 1.14.99.1
   arachidonate + H+ + NADPH + 2 O2 → H2O + NADP+ + prostaglandin H2  (cytosol)
   Genes: PTGS2 or PTGS1
   MetaNetX MNXR102588 Closed in the default model.

12. MAR08558, EC 1.14.99.1
   arachidonate + H+ + NADPH + 2 O2 → H2O + NADP+ + prostaglandin H2  (endoplasmic reticulum)
   Genes: PTGS2 or PTGS1
   MetaNetX MNXR102588 Closed in the default model.

13. MAR08559, EC 5.3.99.2
   prostaglandin D2 → prostaglandin H2  (endoplasmic reticulum)
   Genes: PTGDS or HPGDS
   Rhea 10603, 10600; KEGG R02266; MetaNetX MNXR102533 Closed in the default model.

14. MAR08560, EC 5.3.99.3
   prostaglandin E2 → prostaglandin H2  (endoplasmic reticulum)
   Genes: PTGES3 or PTGES2 or PTGES
   Rhea 12896, 12893; KEGG R02265; MetaNetX MNXR102534 Closed in the default model.

15. MAR08561
   20-OH-LTB4 + O2 → 20-COOH-LTB4 + H+ + H2O  (endoplasmic reticulum)
   MetaNetX MNXR102299

16. Cytochrome P450 Leukotriene B4 (MAR01575)
   20-OH-LTB4 + NADPH + 1.5 O2 → 20-COOH-LTB4 + 2 H2O + NADP+  (endoplasmic reticulum)
   Evidence: PMID 11160764, 2172735, 3001504
   MetaNetX MNXR102299 Closed in the default model.

17. RE2078M (MAR03016)
   prostaglandin E2 → H2O + prostaglandin A2  (mitochondria)
   Evidence: PMID 10200320, 234423
   Rhea 50539, 50536; MetaNetX MNXR103605 Closed in the default model.

18. Long-Chain-Fatty-Acid- Coenzyme A Ligase (MAR03801), EC 6.2.1.3
   6,7-dihydro-5-oxo-12-epi-LTB4 + ATP + CoA ⇌ 5-oxo-12(R)-hydroxy-eicosa-(8E,10E,14Z)-trienoyl-CoA + AMP + PPi  (mitochondria)
   Genes: ACSL4 or ACSL3 or ACSL1 or ACSL6 or ACSL5
   Evidence: PMID 9784915
   MetaNetX MNXR103874

19. Long-Chain-Fatty-Acid- Coenzyme A Ligase (MAR03803), EC 6.2.1.3
   6,7-dihydro-5-oxo-12-epi-LTB4 + ATP + CoA ⇌ 5-oxo-12(R)-hydroxy-eicosa-(8E,10E,14Z)-trienoyl-CoA + AMP + PPi  (endoplasmic reticulum)
   Genes: ACSL4 or ACSL3 or SLC27A2 or ACSL1 or ACSL6 or ACSL5
   Evidence: PMID 9784915
   MetaNetX MNXR103874

20. Long-Chain-Fatty-Acid- Coenzyme A Ligase (MAR03805), EC 6.2.1.3
   6,7-dihydro-5-oxo-12-epi-LTB4 + ATP + CoA ⇌ 5-oxo-12(R)-hydroxy-eicosa-(8E,10E,14Z)-trienoyl-CoA + AMP + PPi  (peroxisome)
   Genes: ACSL4 or ACSL3 or SLC27A2 or ACSL1 or ACSL6 or ACSL5
   Evidence: PMID 9784915
   MetaNetX MNXR103874

21. RE3421R (MAR03836)
   prostaglandin J2 → delta-12-prostaglandin J2  (endoplasmic reticulum)
   Evidence: PMID 11786541, 8521498
   MetaNetX MNXR103894 Closed in the default model.

22. Leukotriene-B4 20-Monooxygenase (MAR03840), EC 1.14.13.30
   10,11-dihydro-12-epi-LTB4 + H+ + NADPH + O2 → 20-OH-10,11-dihydro-LTB4 + H2O + NADP+  (cytosol)
   Evidence: PMID 8244977, 9862787
   MetaNetX MNXR103902 Closed in the default model.

23. Leukotriene-B4 20-Monooxygenase (MAR03842), EC 1.14.13.30
   H+ + NADPH + O2 + 10,11-dihydro-12-epi-LTB4 → 20-OH-10,11-dihydro-LTB4 + H2O + NADP+  (endoplasmic reticulum)
   Genes: CYP4F22 or CYP4F2 or CYP4F3
   Evidence: PMID 8244977, 9862787
   MetaNetX MNXR103902

24. Long-Chain-Fatty-Acid- Coenzyme A Ligase (MAR03846), EC 6.2.1.3
   10,11-dihydro-12-epi-LTB4 + ATP + CoA ⇌ 10,11-dihydro-LTB4-CoA + AMP + PPi  (mitochondria)
   Genes: ACSL4 or ACSL3 or ACSL1 or ACSL6 or ACSL5
   Evidence: PMID 9784915
   MetaNetX MNXR103911

25. Long-Chain-Fatty-Acid- Coenzyme A Ligase (MAR03872), EC 6.2.1.3
   ATP + CoA + 10,11-dihydro-12-epi-LTB4 ⇌ 10,11-dihydro-LTB4-CoA + AMP + PPi  (endoplasmic reticulum)
   Genes: ACSL4 or ACSL3 or SLC27A2 or ACSL1 or ACSL6 or ACSL5
   Evidence: PMID 9784915
   MetaNetX MNXR103911

26. Long-Chain-Fatty-Acid- Coenzyme A Ligase (MAR03874), EC 6.2.1.3
   10,11-dihydro-12-epi-LTB4 + ATP + CoA ⇌ 10,11-dihydro-LTB4-CoA + AMP + PPi  (peroxisome)
   Genes: ACSL4 or ACSL3 or SLC27A2 or ACSL1 or ACSL6 or ACSL5
   Evidence: PMID 9784915
   MetaNetX MNXR103911

27. RE3452C (MAR03880)
   3 arachidonate + 5 H+ + 5 O2- → 3 12-peroxy-(5Z,8Z,10E,14Z)-eicosatetraenoate + 4 H2O  (cytosol)
   Evidence: PMID 2123555

28. RE3490C (MAR03898), EC 3.1.2.2
   15(S)-HPETE → 15(S)-HEPE + H2O  (cytosol)
   Evidence: PMID 11034610
   MetaNetX MNXR103924 Closed in the default model.

29. Formation of 15-Keto-Prostaglandin F2A (MAR09934), EC 1.1.1.141, 1.1.1.196
   NAD+ + prostaglandin F2alpha ⇌ H+ + NADH + 15-Keto-Prostaglandin F2A  (cytosol)
   Genes: HPGD
   Evidence: PMID 21962087

30. Formation of Thromboxane B2 (MAR10406)
   H2O + thromboxane A2 ⇌ thromboxane B2  (cytosol)
   Evidence: PMID 21962087
   MetaNetX MNXR104982

Genes: ALOX12B, DHRS4, CBR1, CBR3, GGT5, GGT1, GGTLC2, GGT7, GGT2P, GGTLC1, GGT6, LTC4S, CYP2F1, CYP4F8, CYP4F12, PTGS2, PTGS1, PTGDS, HPGDS, PTGES3, PTGES2, PTGES, ACSL4, ACSL3, ACSL1, ACSL6, ACSL5, SLC27A2, CYP4F22, CYP4F2, CYP4F3, HPGD